# Inositol phosphate metabolism - Aeromonas hydrophila subsp. hydrophila ATCC 7966
KEGG pathway aha00562
Organism: Aeromonas hydrophila subsp. hydrophila ATCC 7966 (Prokaryotes > Bacteria > other Gammaproteobacteria > Aeromonas)
The steps and any description are KEGG's general ones. This genome's genes are matched to them by orthology.
Class: Metabolism > Carbohydrate metabolism

Reactions
  1D-myo-Inositol 3-phosphate => myo-Inositol. 1D-myo-Inositol 3-phosphate + H2O <=> myo-Inositol + Orthophosphate (R01187, EC 3.1.3.25). Catalysed by myo-inositol-1(or 4)-monophosphatase: AHA_1710.
  Inositol 1-phosphate => myo-Inositol. Inositol 1-phosphate + H2O <=> myo-Inositol + Orthophosphate (R01185, EC 3.1.3.25). Catalysed by myo-inositol-1(or 4)-monophosphatase: AHA_1710.
  3-Oxopropanoate => Acetyl-CoA. 3-Oxopropanoate + CoA + NAD+ <=> Acetyl-CoA + CO2 + NADH + H+ (R00705, EC 1.2.1.18, 1.2.1.27). Catalysed by malonate-semialdehyde dehydrogenase (acetylating) / methylmalonate-semialdehyde dehydrogenase: mmsA-1 (AHA_0246), mmsA-2 (AHA_2079).
  3-Oxopropanoate => Acetyl-CoA. 3-Oxopropanoate + CoA + NADP+ <=> Acetyl-CoA + CO2 + NADPH + H+ (R00706, EC 1.2.1.18). Catalysed by malonate-semialdehyde dehydrogenase (acetylating) / methylmalonate-semialdehyde dehydrogenase: mmsA-1, mmsA-2.
  Glycerone phosphate => D-Glyceraldehyde 3-phosphate. D-Glyceraldehyde 3-phosphate <=> Glycerone phosphate (R01015, EC 5.3.1.1). Catalysed by triosephosphate isomerase (TIM): tpiA-1 (AHA_2382), tpiA-2 (AHA_3309).
  myo-Inositol 4-phosphate => myo-Inositol. myo-Inositol 4-phosphate + H2O <=> myo-Inositol + Orthophosphate (R01186, EC 3.1.3.25). Catalysed by myo-inositol-1(or 4)-monophosphatase: AHA_1710.
